Terpenoid backbone biosynthesis in Bacteroidales bacterium Bact_14
Subsystem of 1674828.0 (lanl/friendlyNets), a genome-scale metabolic model of Bacteroidales bacterium Bact_14. It holds 16 reactions and 7 genes.
The model file names no subsystems; reactions are grouped by the subsystem or pathway that their identifiers have in BiGG, VMH, KEGG or MetaCyc, so a group may be only a fragment of its pathway.

1. (R)-Mevalonate:NADP+ oxidoreductase (CoA acylating), EC 1.1.1.34
   2 NADPH + 2 H+ + HMG-CoA → Mevalonic acid + 2 NADP + CoA  (cytosol)
   Genes: MDA3822114.1

2. ATP:(R)-5-diphosphomevalonate carboxy-lyase (adding ATP; isopentenyl-diphosphate-forming), EC 4.1.1.33
   5-diphosphomevalonate + ATP → ADP + Phosphate + CO2 + Isopentenyldiphosphate  (cytosol)
   Genes: MDA3822112.1

3. trans,trans-Farnesyl-diphosphate:isopentenyl-diphosphate farnesyltranstransferase, EC 2.5.1.29
   Isopentenyldiphosphate + Farnesyldiphosphate → Geranylgeranyl diphosphate + PPi + H+  (cytosol)
   Genes: MDA3824179.1

4. Isopentenyl-diphosphate delta3-delta2-isomerase, EC 5.3.3.2
   Isopentenyldiphosphate → DMAPP  (cytosol)

5. Dimethylallyl-diphosphate:isopentenyl-diphosphate, EC 2.5.1.1
   Isopentenyldiphosphate + DMAPP → Geranyldiphosphate + PPi + H+  (cytosol)

6. Geranyl-diphosphate:isopentenyl-diphosphate geranyltrans-transferase, EC 2.5.1.10
   Isopentenyldiphosphate + Geranyldiphosphate → PPi + H+ + Farnesyldiphosphate  (cytosol)

7. (2E,6E)-farnesyl-diphosphate:isopentenyl-diphosphate farnesyltranstransferase (adding 4 isopentenyl units), EC 2.5.1.30
   4 Isopentenyldiphosphate + Farnesyldiphosphate → 4 PPi + 4 H+ + all-trans-Heptaprenyl diphosphate  (cytosol)

8. (2E,6E)-farnesyl-diphosphate:isopentenyl-diphosphate cistransferase (adding 8 isopentenyl units), EC 2.5.1.31
   7 Isopentenyldiphosphate + trans,trans,cis-Geranylgeranyl diphosphate → 7 PPi + 7 H+ + Bactoprenyl diphosphate  (cytosol)

9. 1-Deoxy-D-xylulose-5-phosphate isomeroreductase, EC 1.1.1.267
   NADPH + H+ + 1-deoxy-D-xylulose5-phosphate → NADP + 2-C-methyl-D-erythritol4-phosphate  (cytosol)

10. CTP: 2-C-Methyl-D-erythritol 4-phosphate cytidylyltransferase, EC 2.7.7.60
   2-C-methyl-D-erythritol4-phosphate + CTP → PPi + 4--cytidine5-diphospho-2-C-methyl-D-erythritol  (cytosol)
   Genes: MDA3821075.1

11. ATP:4-(Cytidine 5'-diphospho)-2-C-methyl-D-erythritol 2-phosphotransferase, EC 2.7.1.148
   4--cytidine5-diphospho-2-C-methyl-D-erythritol + ATP → ADP + H+ + 2-phospho-4--cytidine5-diphospho-2-C-methyl-D-erythritol  (cytosol)
   Genes: MDA3823134.1

12. 2-Phospho-4-(cytidine 5'-diphospho)-2-C-methyl-D-erythritol CMP-lyase (cyclizing), EC 4.6.1.12
   2-phospho-4--cytidine5-diphospho-2-C-methyl-D-erythritol ⇌ 2-C-methyl-D-erythritol2-4-cyclodiphosphate + CMP  (cytosol)
   Genes: MDA3823825.1

13. (E)-4-hydroxy-3-methylbut-2-en-1-yl-diphosphate:oxidized ferredoxinoxidoreductase (hydrating), EC 1.17.7.1
   2 H+ + 2-C-methyl-D-erythritol2-4-cyclodiphosphate + 2 Reducedferredoxin → H2O + 1-Hydroxy-2-methyl-2-butenyl 4-diphosphate + 2 Oxidizedferredoxin  (cytosol)

14. 1-hydroxy-2-methyl-2-(E)-butenyl 4-diphosphate reductase (dmpp), EC 1.17.1.2
   1-Hydroxy-2-methyl-2-butenyl 4-diphosphate + NADH + H+ → DMAPP + H2O + NAD  (cytosol)
   Genes: MDA3823721.1

15. isopentenyl-diphosphate:NAD(P)+ oxidoreductase, EC 1.17.1.2
   NADPH + H+ + 1-Hydroxy-2-methyl-2-butenyl 4-diphosphate → H2O + NADP + Isopentenyldiphosphate  (cytosol)
   Genes: MDA3823721.1

16. isopentenyl phosphate kinase, EC 2.7.4.-, 2.7.4.26
   ATP + H+ + Isopentenyl phosphate → ADP + Isopentenyldiphosphate  (cytosol)